Fructose and mannose metabolism in Synechocystis sp. PCC 6803
Subsystem of Synechocystis sp. PCC 6803 (matthiaskoenig/cy3sbml), a genome-scale metabolic model of Synechocystis sp. PCC 6803. It holds 3 reactions and 4 genes.
The model file names no subsystems; reactions are grouped by the subsystem or pathway that their identifiers have in BiGG, VMH, KEGG or MetaCyc, so a group may be only a fragment of its pathway.

1. R D Fructose 1 phosphate D glyceraldehyde 3 phosphate - lyase (FBA2), EC 4.1.2.13
   D-Fructose 1-phosphate <=> Dihydroxyacetone phosphate + D-Glyceraldehyde  (cytosol)
   Genes: cbbA

2. GDP-L-fucose synthase (GFUCS), EC 1.1.1.271
   H+ + NADPH + GDP-4-dehydro-6-deoxy-D-mannose => GDP-L-fucose + NADP+  (cytosol)
   Genes: sll1213

3. R mannose 1 phosphate - guanylyltransferase (MAN1PT), EC 2.7.7.13
   H+ + D-Mannose 1-phosphate + GTP => GDP-D-mannose + Diphosphate  (cytosol)
   Genes: sll1496 or sll1558